molybdenum cofactor biosynthesis in an organism or community that the file does not name
Subsystem of gapfilled_cpd00006_c0 (C-CoMP-STC/GEM-mit1002), a genome-scale metabolic model of an organism or community that the file does not name. It holds 6 reactions and 5 genes.
The model file names no subsystems; reactions are grouped by the subsystem or pathway that their identifiers have in BiGG, VMH, KEGG or MetaCyc, so a group may be only a fragment of its pathway.

- PPi + Carboxyadenylated-MPT-synthases => ATP + MPT-Synthases [c0] in the cytosol. adenylyltransferase and sulfurtransferase MOCS3 (EC 2.7.7.80), encoded by 2247.
- Molybdopterin + 2 MPT-Synthases [c0] => H2O + 8-amino-2,12,12-trihydroxy-4,4a,5a,6,9,10,11,11a,12,12a-decahydro-[1,3,2]dioxaphosphinino[4',5':5,6]pyrano[3,2-g]pteridine 2-oxide + 2 Thiocarboxylated-MPT-synthases in the cytosol. thiocarboxylated molybdopterin synthase:cyclic pyranopterin monophosphate sulfurtransferase (EC 2.8.1.12), encoded by 2243.
- H2O + 8-amino-2,12,12-trihydroxy-4,4a,5a,6,9,10,11,11a,12,12a-decahydro-[1,3,2]dioxaphosphinino[4',5':5,6]pyrano[3,2-g]pteridine 2-oxide + 2 Thiocarboxylated-MPT-synthases <=> 4 H+ + Molybdopterin + 2 C-terminal Gly-Gly residue in the cytosol. rxn41896_c0 (EC 2.8.1.12), encoded by 2243.
- H2O + (8S)-3',8-cyclo-7,8-dihydroguanosine 5'-triphosphate <=> PPi + 8-amino-2,12,12-trihydroxy-4,4a,5a,6,9,10,11,11a,12,12a-decahydro-[1,3,2]dioxaphosphinino[4',5':5,6]pyrano[3,2-g]pteridine 2-oxide in the cytosol. rxn45996_c0 (EC 4.6.1.17), encoded by 2245.
- S-Adenosyl-L-methionine + GTP + A(H2) <=> L-Methionine + H+ + 5'-Deoxyadenosine + an oxidized electron carrier + (8S)-3',8-cyclo-7,8-dihydroguanosine 5'-triphosphate in the cytosol. rxn45425_c0 (EC 4.1.99.22), encoded by 1351.
- H+ + Molybdate + 5'-O-{[({[(5aR,8R,9aR)-2-amino-4-oxo-6-sulfanyl-7-sulfido-3,5,5a,8,9a,10-hexahydro-4H-pyrano[3,2-g]pteridin-8-yl]methoxy}phosphinato)oxy]phosphinato}adenosine => H2O + AMP + Mo-molybdopterin in the cytosol. adenylyl-molybdopterin:molybdate molybdate transferase (AMP-forming) (EC 2.10.1.1), encoded by 2147.

Genes: 2243, 2247, 1351, 2245, 2147